Alternate Carbon Metabolism in an organism or community that the file does not name
Subsystem of SRR9220394.asm1 (Gibbons-Lab/2021_microbiome_course_data), a genome-scale metabolic model of an organism or community that the file does not name. It holds 111 reactions and 97 genes.
The model file names no subsystems; reactions are grouped by the subsystem or pathway that their identifiers have in BiGG, VMH, KEGG or MetaCyc, so a group may be only a fragment of its pathway.

1. S-Propane-1,2-diol facilitated transport (12PPDt)
   (S)-Propane-1,2-diol [extracellular space] <=> (S)-Propane-1,2-diol [cytosol]
   Genes: k141_1021_82 or k141_947_43
   MetaNetX MNXR94684

2. 2-dehydro-D-gluconate reductase (NADH) (2DGLCNRx)
   2-Dehydro-D-gluconate + H+ + Nicotinamide adenine dinucleotide - reduced => D-Gluconate + Nicotinamide adenine dinucleotide  (cytosol)
   Genes: k141_211_8
   Rhea 27910, 27911; MetaNetX MNXR94783

3. 5-keto-D-gluconate 5-reductase (5DKGR)
   D-Gluconate + Nicotinamide adenine dinucleotide <=> 5-Dehydro-D-gluconate + H+ + Nicotinamide adenine dinucleotide - reduced  (cytosol)
   Genes: k141_51_7

4. 5-dehydro-D-gluconate reductase (5DGLCNR), EC 1.1.1.69
   5-Dehydro-D-gluconate + H+ + Nicotinamide adenine dinucleotide phosphate - reduced => D-Gluconate + Nicotinamide adenine dinucleotide phosphate  (cytosol)
   Genes: k141_1103_28 or k141_51_7
   Rhea 23936, 23937; KEGG R01740; MetaNetX MNXR95065

5. Gluconokinase (GNK), EC 2.7.1.12
   ATP + D-Gluconate => 6-Phospho-D-gluconate + ADP + H+  (cytosol)
   Genes: k141_362_6
   Rhea 19433, 19434; KEGG R01737; MetaNetX MNXR100390

6. L-idonate 5-dehydrogenase (IDOND), EC 1.1.1.264, 1.1.1.366
   5-Dehydro-D-gluconate + H+ + Nicotinamide adenine dinucleotide - reduced <=> L-Idonate + Nicotinamide adenine dinucleotide  (cytosol)
   Rhea 21172, 21173; KEGG R05683; MetaNetX MNXR100801

7. 2-dehydro-D-gluconate reductase (NADPH) (2DGLCNRy), EC 1.1.1.215
   2-Dehydro-D-gluconate + H+ + Nicotinamide adenine dinucleotide phosphate - reduced => D-Gluconate + Nicotinamide adenine dinucleotide phosphate  (cytosol)
   Genes: k141_211_8
   Rhea 16653, 16654; KEGG R01739; MetaNetX MNXR94784

8. Alpha-amylase (periplasm) (AAMYLpp)
   1,4-alpha-D-glucan => Maltohexaose  (periplasm)
   Genes: k141_556_46
   MetaNetX MNXR95153

9. Arbutin 6-phosphate glucohydrolase (AB6PGH), EC 3.2.1.86
   Arbutin 6-phosphate + H2O => D-Glucose 6-phosphate + Hydroquinone  (cytosol)
   Genes: k141_146_15 or k141_210_56 or k141_210_57 or (k141_210_56 and k141_210_57)
   MetaNetX MNXR95165

10. Phosphoglucomutase (PGMT), EC 5.4.2.2, 5.4.2.5, 5.4.2.8
   D-Glucose 1-phosphate <=> D-Glucose 6-phosphate  (cytosol)
   Genes: k141_1009_4 or k141_210_60 or k141_280_30 or k141_39_27 or k141_947_22
   KEGG R08639; MetaNetX MNXR102548

11. N-acetylmuramate 6-phosphate hydrolase (ACM6PH), EC 4.2.1.126
   N-acetylmuramate 6-phosphate + H2O => N-Acetyl-D-glucosamine 6-phosphate + D-Lactate  (cytosol)
   Genes: k141_790_7
   Rhea 26410, 26411; KEGG R08555; MetaNetX MNXR95273

12. N-acetylglucosamine-6-phosphate deacetylase (AGDC), EC 3.5.1.25
   N-Acetyl-D-glucosamine 6-phosphate + H2O => Acetate + D-Glucosamine 6-phosphate  (cytosol)
   Genes: k141_1216_94
   Rhea 22936, 22937; KEGG R02059; MetaNetX MNXR95528

13. Glucosamine-6-phosphate deaminase (G6PDA), EC 3.5.99.6
   D-Glucosamine 6-phosphate + H2O => D-Fructose 6-phosphate + Ammonium  (cytosol)
   Genes: k141_1021_66
   KEGG R00765; MetaNetX MNXR99905

14. D-fructose 6-phosphate phosphatase (F6PP)
   D-Fructose 6-phosphate + H2O => D-Fructose + Phosphate  (cytosol)
   Genes: k141_1021_78 or k141_1057_47 or k141_463_30
   MetaNetX MNXR99077

15. Hexokinase (D-fructose:ATP) (HEX7), EC 2.7.1.1, 2.7.1.4
   ATP + D-Fructose => ADP + D-Fructose 6-phosphate + H+  (cytosol)
   Genes: k141_1255_8 or k141_158_17 or k141_210_6
   KEGG R00867; MetaNetX MNXR100614

16. Mannose-6-phosphate isomerase (MAN6PI), EC 5.3.1.8
   D-Mannose 6-phosphate <=> D-Fructose 6-phosphate  (cytosol)
   Genes: k141_158_16
   KEGG R01819; MetaNetX MNXR101382

17. Sorbitol-6-phosphate dehydrogenase (SBTPD), EC 1.1.1.140
   Nicotinamide adenine dinucleotide + D-Sorbitol 6-phosphate <=> D-Fructose 6-phosphate + H+ + Nicotinamide adenine dinucleotide - reduced  (cytosol)
   Genes: k141_1103_28
   Rhea 19837, 19838; KEGG R05607; MetaNetX MNXR104285

18. N-acetylmannosamine 6-phosphate epimerase (AMANAPEr), EC 5.1.3.9
   N-Acetyl-D-mannosamine 6-phosphate <=> N-Acetyl-D-glucosamine 6-phosphate  (cytosol)
   Genes: k141_146_6 or k141_39_2
   Rhea 25257, 25258; KEGG R02087; MetaNetX MNXR95804

19. Adenosine hydrolase (ADNUC), EC 3.2.2.1, 3.2.2.7, 3.2.2.8
   Adenosine + H2O => Adenine + D-Ribose  (cytosol)
   Genes: k141_463_4
   Rhea 18669, 18670; KEGG R01245; MetaNetX MNXR95459

20. Ribokinase (RBK), EC 2.7.1.15
   ATP + D-Ribose => ADP + H+ + Alpha-D-Ribose 5-phosphate  (cytosol)
   Genes: k141_158_17
   MetaNetX MNXR103431

21. Phosphopentomutase (PPM), EC 5.4.2.2, 5.4.2.7
   Alpha-D-Ribose 1-phosphate <=> Alpha-D-Ribose 5-phosphate  (cytosol)
   Genes: k141_1009_4 or k141_1262_16 or k141_210_60 or k141_280_30
   MetaNetX MNXR103115

22. Ribose 5-phosphate phosphatase (R5PP)
   H2O + Alpha-D-Ribose 5-phosphate => Phosphate + D-Ribose  (cytosol)
   Genes: k141_1021_78 or k141_463_30
   MetaNetX MNXR103410

23. Alcohol dehydrogenase (butanol) (ALCD4), EC 1.1.1.-
   Butanol + Nicotinamide adenine dinucleotide <=> Butanal + H+ + Nicotinamide adenine dinucleotide - reduced  (cytosol)
   Genes: k141_328_11
   Rhea 33199, 33200; KEGG R03544; MetaNetX MNXR95728

24. Aldehyde dehydrogenase (butanal, NAD) (ALDD4)
   Butanal + H2O + Nicotinamide adenine dinucleotide => Butyrate (n-C4:0) + 2 H+ + Nicotinamide adenine dinucleotide - reduced  (cytosol)
   Genes: k141_860_20
   MetaNetX MNXR95755

25. Aldehyde dehydrogenase (phenylacetaldehyde, NAD) (ALDD19xr), EC 1.2.1.39, 1.2.1.5
   H2O + Nicotinamide adenine dinucleotide + Phenylacetaldehyde <=> 2 H+ + Nicotinamide adenine dinucleotide - reduced + Phenylacetic acid  (cytosol)
   Genes: k141_860_20
   Rhea 21392, 21393; KEGG R02536; MetaNetX MNXR95743

26. Altronate hydrolase (ALTRH), EC 4.2.1.7
   D-Altronate => 2-Dehydro-3-deoxy-D-gluconate + H2O  (cytosol)
   Genes: k141_1255_18
   Rhea 15957, 15958; KEGG R01540; MetaNetX MNXR138045

27. 2-dehydro-3-deoxygluconokinase (DDGLK), EC 2.7.1.178, 2.7.1.45
   2-Dehydro-3-deoxy-D-gluconate + ATP => 2-Dehydro-3-deoxy-D-gluconate 6-phosphate + ADP + H+  (cytosol)
   Genes: k141_1103_26 or k141_146_23
   Rhea 14797, 14798; KEGG R01541; MetaNetX MNXR138209

28. N-acetyl-D-mannosamine kinase (AMANK), EC 2.7.1.60
   N-Acetyl-D-mannosamine + ATP => N-Acetyl-D-mannosamine 6-phosphate + ADP + H+  (cytosol)
   Genes: k141_210_6 or k141_655_11
   Rhea 25253, 25254; KEGG R02705; MetaNetX MNXR95805

29. Arginine deiminase (ARGDr), EC 3.5.3.6
   L-Arginine + H2O => L-Citrulline + Ammonium  (cytosol)
   Genes: k141_473_37
   Rhea 19597, 19598; KEGG R00552; MetaNetX MNXR95941

30. L-ascorbate 6-phosphate lactonase (ASCBPL), EC 3.1.1.-
   L-ascorbate-6-phosphate + H2O => 3-keto-L-gulonate-6-phosphate + H+  (cytosol)
   Genes: k141_463_64
   Rhea 28803, 28804; KEGG R07677; MetaNetX MNXR138067

31. 3-keto-L-gulonate 6-phosphate decarboxylase (KG6PDC), EC 4.1.1.85
   3-keto-L-gulonate-6-phosphate + H+ => CO2 + L-Xylulose 5-phosphate  (cytosol)
   Genes: k141_463_59
   Rhea 14353, 14354; KEGG R07125; MetaNetX MNXR100935

32. L-xylulose 5-phosphate 3-epimerase (X5PL3E), EC 5.-.-.-, 5.1.3.22
   L-Xylulose 5-phosphate => L-Ribulose 5-phosphate  (cytosol)
   Genes: k141_463_58
   Rhea 18497, 18498; KEGG R03244; MetaNetX MNXR105224

33. L-ribulose-phosphate 4-epimerase (RBP4E), EC 5.1.3.4
   L-Ribulose 5-phosphate <=> D-Xylulose 5-phosphate  (cytosol)
   Genes: k141_225_38 or k141_463_57
   Rhea 22368, 22369; KEGG R05850; MetaNetX MNXR103434

34. 6-phospho-beta-glucosidase (BGLA1)
   6-Phospho-beta-D-glucosyl-(1,4)-D-glucose + H2O => D-Glucose 6-phosphate + D-Glucose  (cytosol)
   Genes: k141_1245_25 or k141_210_56 or k141_210_57
   MetaNetX MNXR96242

35. Cytidine hydrolase (CYTDH), EC 3.2.2.3, 3.2.2.8
   Cytidine + H2O => Cytosine + D-Ribose  (cytosol)
   Genes: k141_463_4
   Rhea 27958, 27959; KEGG R02137; MetaNetX MNXR97040

36. Diacetylchitobiose-6-phosphate hydrolase (DC6PH)
   Diacetylchitobiose-6-phosphate + H2O => N-Acetyl-D-glucosamine 6-phosphate + N-Acetyl-D-glucosamine  (cytosol)
   Genes: k141_210_56
   MetaNetX MNXR96671

37. 2,5-diketo-D-gluconate reductase (DKGLCNR1)
   2,5-diketo-D-gluconate + H+ + Nicotinamide adenine dinucleotide phosphate - reduced => 2-Dehydro-L-gulonate + Nicotinamide adenine dinucleotide phosphate  (cytosol)
   Genes: k141_1245_13 or k141_175_117 or k141_209_25 or k141_318_31
   MetaNetX MNXR97489

38. 2-dehydro-L-gulonate reductase (NADH) (2DGULRx)
   2-Dehydro-L-gulonate + H+ + Nicotinamide adenine dinucleotide - reduced => L-Idonate + Nicotinamide adenine dinucleotide  (cytosol)
   Genes: k141_211_8
   MetaNetX MNXR94787

39. 2-dehydro-L-gulonate reductase (NADPH) (2DGULRy)
   2-Dehydro-L-gulonate + H+ + Nicotinamide adenine dinucleotide phosphate - reduced => L-Idonate + Nicotinamide adenine dinucleotide phosphate  (cytosol)
   Genes: k141_211_8
   MetaNetX MNXR94788

40. 2,5-diketo-D-gluconate reductase (NADH) (DKGLCNR2x)
   2,5-diketo-D-gluconate + H+ + Nicotinamide adenine dinucleotide - reduced => 5-Dehydro-D-gluconate + Nicotinamide adenine dinucleotide  (cytosol)
   Genes: k141_211_8
   Rhea 30103, 30104; MetaNetX MNXR97490

41. 2,5-diketo-D-gluconate reductase (NADPH) (DKGLCNR2y), EC 1.1.1.215
   2,5-diketo-D-gluconate + H+ + Nicotinamide adenine dinucleotide phosphate - reduced => 5-Dehydro-D-gluconate + Nicotinamide adenine dinucleotide phosphate  (cytosol)
   Genes: k141_211_8
   Rhea 27634, 27635; KEGG R08879; MetaNetX MNXR97491

42. Deoxyribokinase (DRBK), EC 2.7.1.15
   ATP + Deoxyribose => 2-Deoxy-D-ribose 5-phosphate + ADP + H+  (cytosol)
   Genes: k141_158_17
   KEGG R02750; MetaNetX MNXR97781

43. Deoxyribose-phosphate aldolase (DRPA), EC 4.1.2.4
   2-Deoxy-D-ribose 5-phosphate => Acetaldehyde + Glyceraldehyde 3-phosphate  (cytosol)
   Genes: k141_1262_22
   Rhea 12821, 12822; KEGG R01066; MetaNetX MNXR97787

44. Aldehyde dehydrogenase (acetaldehyde, NAD) (ALDD2x), EC 1.2.1.3, 1.2.1.5
   Acetaldehyde + H2O + Nicotinamide adenine dinucleotide => Acetate + 2 H+ + Nicotinamide adenine dinucleotide - reduced  (cytosol)
   Genes: k141_860_20
   Rhea 25294, 25295; KEGG R00710; MetaNetX MNXR95749

45. Aldehyde dehydrogenase (acetaldehyde, NADP) (ALDD2y), EC 1.2.1.-, 1.2.1.4, 1.2.1.5
   Acetaldehyde + H2O + Nicotinamide adenine dinucleotide phosphate => Acetate + 2 H+ + Nicotinamide adenine dinucleotide phosphate - reduced  (cytosol)
   Genes: k141_1187_8 or k141_860_20
   Rhea 25298, 25299; KEGG R00711; MetaNetX MNXR95750

46. 2-dehydro-3-deoxy-6-phosphogalactonate aldolase (DDPGALA), EC 4.1.2.21, 4.1.2.55
   2-Dehydro-3-deoxy-D-galactonate 6-phosphate <=> Glyceraldehyde 3-phosphate + Pyruvate  (cytosol)
   Genes: k141_1103_27
   Rhea 24464, 24465; KEGG R01064; MetaNetX MNXR97220

47. Glyceraldehyde-3-phosphate phosphatase (GAPP)
   Glyceraldehyde 3-phosphate + H2O => D-Glyceraldehyde + Phosphate  (cytosol)
   Genes: k141_146_40

48. Alcohol dehydrogenase (glycerol) (ALCD19), EC 1.1.1.21, 1.1.1.72
   D-Glyceraldehyde + H+ + Nicotinamide adenine dinucleotide - reduced <=> Glycerol + Nicotinamide adenine dinucleotide  (cytosol)
   Genes: k141_281_63 or k141_328_11 or k141_631_24
   Rhea 30027, 30028; KEGG R01036; MetaNetX MNXR95709

49. Glycerol dehydrogenase (GLYCDx), EC 1.1.1.6
   Glycerol + Nicotinamide adenine dinucleotide => Dihydroxyacetone + H+ + Nicotinamide adenine dinucleotide - reduced  (cytosol)
   Genes: k141_335_13
   Rhea 13769, 13770; KEGG R01034; MetaNetX MNXR100326

50. Dihydroxyacetone phosphotransferase (DHAPT), EC 2.7.1.121
   Dihydroxyacetone + Phosphoenolpyruvate => Dihydroxyacetone phosphate + Pyruvate  (cytosol)
   Genes: (k141_947_13 and k141_947_14) or (k141_522_53 and k141_522_54 and k141_947_13 and k141_947_14) or (k141_522_53 and k141_522_54 and k141_947_12 and k141_947_13 and k141_947_14)
   Rhea 18381, 18382; KEGG R01012; MetaNetX MNXR97364

51. Glycerol-3-phosphate dehydrogenase (NADP) (G3PD2), EC 1.1.1.94
   Glycerol 3-phosphate + Nicotinamide adenine dinucleotide phosphate <=> Dihydroxyacetone phosphate + H+ + Nicotinamide adenine dinucleotide phosphate - reduced  (cytosol)
   Genes: k141_1057_16 or k141_210_34
   Rhea 11096, 11097; KEGG R00844; MetaNetX MNXR99877

52. Rhamnulose-1-phosphate aldolase (RMPA), EC 4.1.2.19
   L-Rhamnulose 1-phosphate <=> Dihydroxyacetone phosphate + L-Lactaldehyde  (cytosol)
   Rhea 19689, 19690; KEGG R02263; MetaNetX MNXR104043

53. Tagatose-bisphosphate aldolase (TGBPA), EC 4.1.2.40
   D-Tagatose 1,6-biphosphate <=> Dihydroxyacetone phosphate + Glyceraldehyde 3-phosphate  (cytosol)
   Genes: k141_1235_6 or k141_335_4
   Rhea 22948, 22949; KEGG R01069; MetaNetX MNXR104798

54. Lactaldehyde dehydrogenase (LCADi), EC 1.2.1.22
   H2O + L-Lactaldehyde + Nicotinamide adenine dinucleotide => 2 H+ + L-Lactate + Nicotinamide adenine dinucleotide - reduced  (cytosol)
   Genes: k141_860_20
   Rhea 14277, 14278; KEGG R01446; MetaNetX MNXR101018

55. Glycerol kinase (GLYK), EC 2.7.1.30
   ATP + Glycerol => ADP + Glycerol 3-phosphate + H+  (cytosol)
   Genes: k141_947_41
   Rhea 21644, 21645; KEGG R00847; MetaNetX MNXR100348

56. Glycerol-3-phosphatase (G3PT), EC 3.1.3.2, 3.1.3.21
   Glycerol 3-phosphate + H2O => Glycerol + Phosphate  (cytosol)
   Genes: k141_1021_78 or k141_1057_47
   KEGG R00841; MetaNetX MNXR99894

57. Phosphopentomutase 2 (deoxyribose) (PPM2), EC 5.4.2.7
   2-Deoxy-D-ribose 1-phosphate <=> 2-Deoxy-D-ribose 5-phosphate  (cytosol)
   Genes: k141_1262_16
   Rhea 25205, 25206; KEGG R02749; MetaNetX MNXR103116

58. D-fructose 1-phosphate phosphatase (F1PP)
   D-Fructose 1-phosphate + H2O => D-Fructose + Phosphate  (cytosol)
   Genes: k141_463_30

59. Beta-fructofuranosidase (FFSD), EC 3.2.1.26
   H2O + Sucrose 6-phosphate => D-Fructose + D-Glucose 6-phosphate  (cytosol)
   Genes: k141_652_3
   KEGG R03921; MetaNetX MNXR99590

60. Fructose-1-phosphate kinase (FRUK), EC 2.7.1.56
   ATP + D-Fructose 1-phosphate => ADP + D-Fructose 1,6-bisphosphate + H+  (cytosol)
   Genes: k141_335_5 or k141_753_14
   Rhea 14213, 14214; MetaNetX MNXR99652

61. Glycerol-2-phosphate phosphatase (G2PP), EC 3.1.3.19
   Glycerol 2-phosphate + H2O => Glycerol + Phosphate  (cytosol)
   Genes: k141_1216_50
   Rhea 13105, 13106; KEGG R01043; MetaNetX MNXR99852

62. Galactarate dehydratase (GALCTD), EC 4.2.1.42
   D-Galactarate => 5-Dehydro-4-deoxy-D-glucarate + H2O  (cytosol)
   Genes: k141_1255_18
   Rhea 16005, 16006; KEGG R05608; MetaNetX MNXR99955

63. 5-dehydro-4-deoxyglucarate aldolase (GLCRAL), EC 4.1.2.20
   5-Dehydro-4-deoxy-D-glucarate => 2-Hydroxy-3-oxopropanoate + Pyruvate  (cytosol)
   Rhea 27726, 27727; KEGG R02754; MetaNetX MNXR100219

64. Hydroxypyruvate isomerase (HPYRI), EC 5.3.1.22
   Hydroxypyruvate <=> 2-Hydroxy-3-oxopropanoate  (cytosol)
   Rhea 11952, 11953; KEGG R01394; MetaNetX MNXR100692

65. Tartronate semialdehyde reductase (TRSARr), EC 1.1.1.60
   2-Hydroxy-3-oxopropanoate + H+ + Nicotinamide adenine dinucleotide - reduced <=> (R)-Glycerate + Nicotinamide adenine dinucleotide  (cytosol)
   Genes: k141_522_50
   Rhea 18845, 18846; KEGG R01745; MetaNetX MNXR100682

66. Galactonate dehydratase (GALCTND), EC 4.2.1.140, 4.2.1.6
   D-Galactonate => 2-Dehydro-3-deoxy-D-galactonate + H2O  (cytosol)
   Rhea 18649, 18650; KEGG R03033; MetaNetX MNXR99957

67. 2-dehydro-3-deoxygalactonokinase (DDGALK), EC 2.7.1.178, 2.7.1.58
   2-Dehydro-3-deoxy-D-galactonate + ATP => 2-Dehydro-3-deoxy-D-galactonate 6-phosphate + ADP + H+  (cytosol)
   Rhea 16525, 16526; KEGG R03387; MetaNetX MNXR97213

68. A-galactosidase (melibiose) (GALS3), EC 3.2.1.22
   H2O + Melibiose => D-Galactose + D-Glucose  (cytosol)
   Genes: k141_753_29
   MetaNetX MNXR138470

69. Galactokinase (GALKr), EC 2.7.1.6
   ATP + D-Galactose <=> ADP + Alpha-D-Galactose 1-phosphate + H+  (cytosol)
   Genes: k141_1009_22 or k141_51_3
   Rhea 13553, 13554; KEGG R01092; MetaNetX MNXR99985

70. Gamma-glutamyl-gamma-aminobutyric acid hydrolase (GGGABAH), EC 3.5.1.94
   Gamma-glutamyl-gamma aminobutyric acid + H2O => 4-Aminobutanoate + L-Glutamate  (cytosol)
   Genes: k141_463_43
   Rhea 19737, 19738; KEGG R07419; MetaNetX MNXR100114

71. Gamma glutamyl putrescine synthase (GGPTRCS), EC 6.3.1.11
   ATP + L-Glutamate + Putrescine => ADP + Gamma-glutamyl-putrescine + H+ + Phosphate  (cytosol)
   Genes: k141_375_8
   MetaNetX MNXR100132

72. Gamma glutamyl putrescine oxidase (GGPTRCO)
   Gamma-glutamyl-putrescine + H2O + O2 => Gamma-glutamyl-gamma-butyraldehyde + Hydrogen peroxide + Ammonium  (cytosol)
   MetaNetX MNXR100131

73. Galactitol-1-phosphate dehydrogenase (GLTPD), EC 1.1.1.251
   Galactitol 1-phosphate + Nicotinamide adenine dinucleotide <=> H+ + Nicotinamide adenine dinucleotide - reduced + D-Tagatose 6-phosphate  (cytosol)
   Genes: k141_175_130
   KEGG R05571; MetaNetX MNXR100275

74. Phosphofructokinase (PFK_2), EC 2.7.1.11, 2.7.1.144, 2.7.1.56
   ATP + D-Tagatose 6-phosphate => ADP + H+ + D-Tagatose 1,6-biphosphate  (cytosol)
   Genes: k141_170_2 or k141_335_5 or k141_753_14
   Rhea 12420, 12421; KEGG R03236; MetaNetX MNXR102509

75. Glucuronate isomerase (D-galacturonate) (GUI2), EC 5.3.1.12
   D-Galacturonate <=> D-Tagaturonate  (cytosol)
   Genes: k141_1255_17
   KEGG R01983; MetaNetX MNXR100469

76. Tagaturonate reductase (TAGURr), EC 1.1.1.58
   D-Altronate + Nicotinamide adenine dinucleotide <=> H+ + Nicotinamide adenine dinucleotide - reduced + D-Tagaturonate  (cytosol)
   Genes: k141_1255_19 or k141_1255_20
   Rhea 17813, 17814; KEGG R02555; MetaNetX MNXR104710

77. Hydroxypyruvate reductase (NADH) (HPYRRx), EC 1.1.1.26, 1.1.1.29, 1.1.1.81
   H+ + Hydroxypyruvate + Nicotinamide adenine dinucleotide - reduced => (R)-Glycerate + Nicotinamide adenine dinucleotide  (cytosol)
   Genes: k141_1115_24 or k141_211_8 or k141_819_13
   Rhea 17905, 17906; KEGG R01388; MetaNetX MNXR100325

78. Hydroxypyruvate reductase (NADPH) (HPYRRy), EC 1.1.1.79, 1.1.1.81
   H+ + Hydroxypyruvate + Nicotinamide adenine dinucleotide phosphate - reduced => (R)-Glycerate + Nicotinamide adenine dinucleotide phosphate  (cytosol)
   Genes: k141_211_8
   Rhea 18657, 18658; KEGG R01392; MetaNetX MNXR100336

79. Myo-Inositol:oxygen oxidoreductase (INOSTO), EC 1.13.99.1
   Myo-Inositol + O2 <=> D-Glucuronate + H2O + H+  (cytosol)
   Rhea 23696, 23697; KEGG R01184; MetaNetX MNXR100839

80. Glucuronate isomerase (D-glucuronate) (GUI1), EC 5.3.1.12
   D-Glucuronate <=> D-Fructuronate  (cytosol)
   Genes: k141_1255_17
   Rhea 13049, 13050; KEGG R01482; MetaNetX MNXR100468

81. B-galactosidase (LACZ), EC 3.2.1.108, 3.2.1.23
   H2O + Lactose => D-Galactose + D-Glucose  (cytosol)
   Genes: k141_217_7 or k141_571_20 or k141_753_30
   Rhea 10076, 10077; KEGG R01100, R06114; MetaNetX MNXR101000

82. B-galactosidase (LACZpp), EC 3.2.1.108, 3.2.1.23
   H2O + Lactose => D-Galactose + D-Glucose  (periplasm)
   Genes: k141_217_7
   Rhea 10076, 10077; KEGG R01100, R06114; MetaNetX MNXR101000

83. 2-O-alpha-mannosyl-6-phosphate-D-glycerate hydrolase (MANPGH), EC 3.2.1.170
   H2O + 2(alpha-D-Mannosyl-6-phosphate)-D-glycerate => (R)-Glycerate + D-Mannose 6-phosphate  (cytosol)
   Genes: k141_1255_7
   KEGG R09645; MetaNetX MNXR101397

84. Mannose 6-phosphate phosphatase (MN6PP)
   H2O + D-Mannose 6-phosphate => D-Mannose + Phosphate  (cytosol)
   Genes: k141_1021_78 or k141_146_40 or k141_463_30
   Rhea 28554, 28555; MetaNetX MNXR101671

85. Hexokinase (D-mannose:ATP) (HEX4), EC 2.7.1.1, 2.7.1.7
   ATP + D-Mannose => ADP + H+ + D-Mannose 6-phosphate  (cytosol)
   Genes: k141_210_6
   Rhea 11028, 11029; KEGG R01326; MetaNetX MNXR95795

86. Phosphomannomutase (PMANM), EC 5.4.2.8
   D-Mannose 1-phosphate <=> D-Mannose 6-phosphate  (cytosol)
   Genes: k141_1009_4 or k141_210_60 or k141_280_30 or k141_2_27
   Rhea 11140, 11141; KEGG R01818; MetaNetX MNXR101729

87. 3-Methylbutanoyl-CoA:(acceptor) 2,3-oxidoreductase (MBCOAi), EC 1.3.8.4, 1.3.8.7, 1.3.99.10
   Flavin adenine dinucleotide oxidized + Isovaleryl-CoA <=> 3-Methylbut-2-enoyl-CoA + Flavin adenine dinucleotide reduced  (cytosol)
   Rhea 12276, 12277; KEGG R04095; MetaNetX MNXR95318

88. Maltodextrin glucosidase (maltoheptaose) (MLTG5), EC 3.2.1.20
   H2O + Maltoheptaose => D-Glucose + Maltohexaose  (cytosol)
   Genes: k141_556_46 or k141_713_10
   MetaNetX MNXR101623

89. Maltodextrin glucosidase (maltohexaose) (MLTG4), EC 3.2.1.20
   H2O + Maltohexaose => D-Glucose + Maltopentaose  (cytosol)
   Genes: k141_556_46 or k141_713_10
   MetaNetX MNXR101622

90. Maltodextrin glucosidase (maltopentaose) (MLTG3), EC 3.2.1.20, 3.2.1.74
   H2O + Maltopentaose => D-Glucose + Maltotetraose  (cytosol)
   Genes: k141_556_46 or k141_713_10
   MetaNetX MNXR101621

91. Maltodextrin glucosidase (maltotetraose) (MLTG2)
   H2O + Maltotetraose => D-Glucose + Maltotriose  (cytosol)
   Genes: k141_556_46 or k141_713_10
   MetaNetX MNXR101620

92. Maltodextrin glucosidase (maltotriose) (MLTG1), EC 3.2.1.20
   H2O + Maltotriose => D-Glucose + Maltose  (cytosol)
   Genes: k141_556_46 or k141_713_10
   MetaNetX MNXR101619

93. Maltose trehalose isomerase (MTI), EC 5.4.99.16
   Trehalose <=> Maltose  (cytosol)
   Genes: k141_556_11 or k141_691_16 or k141_713_10
   Rhea 15145, 15146; KEGG R01557, R06218; MetaNetX MNXR101757

94. Methylmalonyl-CoA decarboxylase (MMCD), EC 4.1.1.41, 4.1.1.9
   H+ + (S)-Methylmalonyl-CoA => CO2 + Propanoyl-CoA  (cytosol)
   Rhea 21396, 21397; KEGG R00923; MetaNetX MNXR101656

95. Propanoyl-CoA:NADP+ 2-oxidoreductase (PCNO), EC 1.3.1.-, 1.3.1.84
   Nicotinamide adenine dinucleotide phosphate + Propanoyl-CoA <=> H+ + Nicotinamide adenine dinucleotide phosphate - reduced + Propenoyl-CoA  (cytosol)
   Genes: k141_631_24
   Rhea 26454, 26455; KEGG R00919; MetaNetX MNXR102415

96. Phosphate acetyltransferase (PTA2), EC 2.3.1.222, 2.3.1.8
   Phosphate + Propanoyl-CoA => Coenzyme A + Propanoyl phosphate  (cytosol)
   Genes: k141_631_7
   Rhea 28046, 28047; KEGG R00921; MetaNetX MNXR102416

97. Propionate kinase (PPAKr), EC 2.7.2.15
   ADP + Propanoyl phosphate <=> ATP + Propionate (n-C3:0)  (cytosol)
   Genes: k141_318_20
   MetaNetX MNXR95897

98. 2-Oxobutanoate formate lyase (OBTFL), EC 2.3.1.54
   2-Oxobutanoate + Coenzyme A => Formate + Propanoyl-CoA  (cytosol)
   Genes: k141_175_36 or k141_175_37 or (k141_175_36 and k141_175_37)
   Rhea 28054, 28055; KEGG R06987; MetaNetX MNXR102135

99. Phosphoglycolate phosphatase (PGLYCP), EC 3.1.3.18
   2-Phosphoglycolate + H2O => Glycolate + Phosphate  (cytosol)
   Genes: k141_242_3 or k141_947_22
   Rhea 14369, 14370; KEGG R01334; MetaNetX MNXR102543

100. Glycolate oxidase (GLYCTO2)
   Glycolate + Ubiquinone-8 => Glyoxylate + Ubiquinol-8  (cytosol)
   Genes: k141_1021_56
   MetaNetX MNXR100339

101. Glycolate oxidase (GLYCTO3)
   Glycolate + Menaquinone 8 => Glyoxylate + Menaquinol 8  (cytosol)
   Genes: k141_1021_56
   MetaNetX MNXR100340

102. Glycolate oxidase (GLYCTO4)
   2-Demethylmenaquinone 8 + Glycolate => 2-Demethylmenaquinol 8 + Glyoxylate  (cytosol)
   Genes: k141_1021_56
   MetaNetX MNXR100341

103. Propane-1,2-diol:NADP+ 1-oxidoreductase (PPDOy), EC 1.1.1
   H+ + D-Lactaldehyde + Nicotinamide adenine dinucleotide phosphate - reduced => (R)-Propane-1,2-diol + Nicotinamide adenine dinucleotide phosphate  (cytosol)
   Genes: k141_175_117 or k141_209_25
   MetaNetX MNXR103108

104. L-rhamnose isomerase (RMI), EC 5.3.1.14
   L-Rhamnose <=> L-Rhamnulose  (cytosol)
   Rhea 23160, 23161; KEGG R02437; MetaNetX MNXR104038

105. Rhamnulokinase (RMK), EC 2.7.1.5
   ATP + L-Rhamnulose => ADP + H+ + L-Rhamnulose 1-phosphate  (cytosol)
   Genes: k141_1216_10
   Rhea 20117, 20118; KEGG R03014; MetaNetX MNXR104039

106. Sucrose hydrolyzing enzyme (SUCR), EC 2.4.1.10, 2.4.1.4, 2.4.1.9, 3.2.1.10, 3.2.1.20, 3.2.1.26, 3.2.1.48
   H2O + Sucrose => D-Fructose + D-Glucose  (cytosol)
   Genes: k141_556_11 or k141_652_3 or k141_713_10
   KEGG R00801, R06087; MetaNetX MNXR104638

107. Trehalose-6-phosphate hydrolase (TRE6PH), EC 3.2.1.122, 3.2.1.93
   H2O + Alpha,alpha'-Trehalose 6-phosphate => D-Glucose 6-phosphate + D-Glucose  (cytosol)
   Genes: k141_691_16 or k141_713_10
   Rhea 23008, 23009; KEGG R00837, R06113; MetaNetX MNXR104925

108. UDPglucose 4-epimerase (UDPG4E), EC 5.1.3.2
   UDPglucose <=> UDPgalactose  (cytosol)
   Genes: k141_1106_11 or k141_870_4
   Rhea 22168, 22169; KEGG R00291; MetaNetX MNXR143428

109. Uridine hydrolase (URIH), EC 3.2.2.3
   H2O + Uridine => D-Ribose + Uracil  (cytosol)
   Genes: k141_463_4
   Rhea 15577, 15578; KEGG R01080; MetaNetX MNXR105161

110. Xylose isomerase (XYLI1), EC 5.3.1.5
   D-Xylose <=> D-Xylulose  (cytosol)
   Rhea 22816, 22817; KEGG R01432; MetaNetX MNXR105253

111. Xylulokinase (XYLK), EC 2.7.1.17
   ATP + D-Xylulose => ADP + H+ + D-Xylulose 5-phosphate  (cytosol)
   Genes: k141_362_6
   Rhea 10964, 10965; KEGG R01639; MetaNetX MNXR105255

Genes: k141_1021_82, k141_947_43, k141_211_8, k141_1103_28, k141_51_7, k141_556_46, k141_146_15, k141_210_56, k141_210_57, k141_790_7, k141_463_4, k141_1216_94, k141_281_63, k141_328_11, k141_631_24, k141_860_20, k141_1187_8, k141_1255_18, k141_146_6, k141_39_2, k141_210_6, k141_655_11, k141_473_37, k141_463_64, k141_1245_25, k141_1103_26, k141_146_23, k141_1103_27, k141_947_13, k141_947_14, k141_522_53, k141_522_54, k141_947_12, k141_1245_13, k141_175_117, k141_209_25, k141_318_31, k141_158_17, k141_1262_22, k141_463_30, k141_1021_78, k141_1057_47, k141_652_3, k141_335_5, k141_753_14, k141_1216_50, k141_1057_16, k141_210_34, k141_1021_66, k141_1009_22, k141_51_3, k141_753_29, k141_146_40, k141_463_43, k141_375_8, k141_175_130, k141_335_13, k141_1021_56, k141_947_41, k141_362_6, k141_1255_17, k141_1255_8, k141_1115_24, k141_819_13, k141_463_59, k141_217_7, k141_571_20, k141_753_30, k141_158_16, k141_1255_7, k141_713_10, k141_556_11, k141_691_16, k141_175_36, k141_175_37, k141_170_2, k141_242_3, k141_947_22, k141_1009_4, k141_210_60, k141_280_30, k141_39_27, k141_2_27, k141_318_20, k141_1262_16, k141_631_7, k141_225_38, k141_463_57, k141_1216_10, k141_1255_19, k141_1255_20, k141_1235_6, k141_335_4, k141_522_50, k141_1106_11, k141_870_4, k141_463_58